Path2Models BMID000000141809: Propanoate metabolism
Organism: Pseudoalteromonas haloplanktis (strain TAC 125)
20 reactions and 31 genes.
The model assigns no subsystems; reactions are grouped by the KEGG pathway of their KEGG reaction, so a group may be only a fragment of its pathway. Arrows are two-way because the pipeline did not curate directions.

1. Acetyl-CoA:acetyl-CoA C-acetyltransferase, EC 2.3.1.16, 2.3.1.9
   CoA + acetoacetyl-CoA(4-) <=> 2 acetyl-CoA(4-)  (intracellular)
   Genes: PSHAa0908 or PSHAa1454 or PSHAa1586 or PSHAa2128

2. 3-Oxopropanoate:NAD+ oxidoreductase (decarboxylating, CoA-acetylating), EC 1.2.1.-, 1.2.1.18, 1.2.1.27
   CoA + 3-oxopropanoate + NAD(+) <=> NADH(2-) + CO(2) + acetyl-CoA(4-)  (intracellular)
   Genes: PSHAa1455

3. 3-Oxopropanoate:NADP+ oxidoreductase (decarboxylating, CoA-acetylating), EC 1.2.1.-, 1.2.1.18
   CO(2) + acetyl-CoA(4-) + NADPH <=> CoA + 3-oxopropanoate + NADP(+)  (intracellular)
   Genes: PSHAa1455

4. 3-oxopropanoate:NADP+ oxidoreductase (CoA-malonylating), EC 1.2.1.-, 1.2.1.18, 1.2.1.75
   H(+) + malonyl-CoA(5-) + NADPH <=> CoA + 3-oxopropanoate + NADP(+)  (intracellular)
   Genes: PSHAa1455

5. Acetyl-CoA:carbon-dioxide ligase (ADP-forming), EC 6.4.1.2
   H(+) + malonyl-CoA(5-) + ADP + phosphate <=> acetyl-CoA(4-) + ATP + bicarbonate  (intracellular)
   Genes: PSHAa0265 or PSHAa0266 or PSHAa2014 or PSHAa2074

6. (S)-Methylmalonate semialdehyde:NAD+ oxidoreductase (CoA-propanoylating), EC 1.2.1.27
   CoA + NAD(+) + (S)-methylmalonate semialdehyde <=> NADH(2-) + CO(2) + propionyl-CoA(4-)  (intracellular)
   Genes: PSHAa1455

7. 3-Oxopropanoate:NAD+ oxidoreductase (decarboxylating, CoA-acetylating), EC 1.2.1.18
   H(+) + NADH(2-) + (R)-methylmalonyl-CoA(5-) <=> CoA + NAD(+) + (S)-methylmalonate semialdehyde  (intracellular)
   Genes: PSHAa1455

8. Propane-1,3-diol:NAD+ 1-oxidoreductase, EC 1.1.1.1, 1.1.1.202
   H(+) + NADH(2-) + propanal <=> propan-1-ol + NAD(+)  (intracellular)
   Genes: MetaCyc_GJIU_586_MONOMER or MetaCyc_GJIU_3572_MONOMER or MetaCyc_GJIU_1523_MONOMER or MetaCyc_GJIU_2270_MONOMER

9. Propionyladenylate:CoA propionyltransferase, EC 6.2.1.1, 6.2.1.17
   H(+) + AMP + propionyl-CoA(4-) <=> CoA + propanoyl-AMP(1-)  (intracellular)
   Genes: PSHAa2444 or PSHAa0698

10. ATP:propanoate adenylyltransferase, EC 2.8.3.1, 6.2.1.1, 6.2.1.17
   H(+) + ATP + propionate <=> diphosphate(3-) + propanoyl-AMP(1-)  (intracellular)
   Genes: PSHAa2444 or PSHAa0698

11. propanoyl-CoA:oxaloacetate C-propanoyltransferase (thioester-hydrolysing, 1-carboxyethyl-forming), EC 2.3.3.5, 4.1.3.31
   H2O + oxaloacetate + propionyl-CoA(4-) <=> H(+) + (2R,3S)-2-methylcitrate + CoA  (intracellular)
   Genes: PSHAa1774

12. 2-Hydroxybutane-1,2,3-tricarboxylate hydro-lyase, EC 4.2.1.79
   (2R,3S)-2-methylcitrate <=> (Z)-but-2-ene-1,2,3-tricarboxylate + H2O  (intracellular)
   Genes: PSHAa1765

13. (2S,3R)-3-Hydroxybutane-1,2,3-tricarboxylate hydro-lyase, EC 4.2.1.99
   (2S,3R)-3-hydroxybutane-1,2,3-tricarboxylate <=> (Z)-but-2-ene-1,2,3-tricarboxylate + H2O  (intracellular)
   Genes: PSHAa0184 or MetaCyc_GJIU_186_MONOMER

14. Propanoyl-CoA:(acceptor) 2,3-oxidoreductase, EC 1.3.8.7, 1.3.99.3
   Electron-transferring flavoprotein + propionyl-CoA(4-) <=> a reduced electron-transfer flavoprotein + acryloyl-CoA(4-)  (intracellular)
   Genes: PSHAb0374

15. 3-Hydroxypropionyl-CoA hydro-lyase, EC 4.2.1.116, 4.2.1.17
   H2O + acryloyl-CoA(4-) <=> 3-hydroxypropanoyl-CoA(4-)  (intracellular)
   Genes: PSHAa0011 or PSHAa0903 or PSHAa0905 or PSHAa0967

16. glycerone-phosphate phosphate-lyase (methylglyoxal-forming), EC 4.2.3.3
   methylglyoxal + phosphate <=> glycerone phosphate  (intracellular)
   Genes: PSHAa2175 or MetaCyc_GJIU_2232_MONOMER

17. 1-aminocyclopropane-1-carboxylate aminohydrolase (isomerizing), EC 3.5.99.7
   NH4(+) + 2-oxobutanoate <=> 1-aminocyclopropanecarboxylic acid zwitterion + H2O  (intracellular)
   Genes: PSHAa2700

18. Succinate:CoA ligase (ADP-forming), EC 6.2.1.4, 6.2.1.5
   ADP + phosphate + succinyl-CoA(5-) <=> CoA + succinate(2-) + ATP  (intracellular)
   Genes: PSHAa1644 or PSHAa1645

19. (2S,3R)-3-hydroxybutane-1,2,3-tricarboxylate pyruvate-lyase (succinate-forming), EC 4.1.3.30
   pyruvate + succinate(2-) <=> (2S,3R)-3-hydroxybutane-1,2,3-tricarboxylate  (intracellular)
   Genes: PSHAa1775 or MetaCyc_GJIU_1811_MONOMER

20. Succinate:CoA ligase (GDP-forming), EC 6.2.1.4
   H(+) + CoA + succinate(2-) + GTP <=> GDP(2-) + phosphate + succinyl-CoA(5-)  (intracellular)
   Genes: PSHAa1644 or PSHAa1645